Metabolic pathways - Solea solea (common sole) (part 7 of 13)
KEGG pathway ssoe01100
Organism: Solea solea (common sole) (Eukaryotes > Animals > Fishes > other Teleostei)
Genes are placed on KEGG's reference pathway by orthology. The organism may not use every step.

Further reactions:
Thiamin monophosphate <=> Thiamine. Thiamin monophosphate + H2O <=> Thiamine + Orthophosphate (R02135, EC 3.1.3.1, 3.1.3.2). Catalysed by alkaline phosphatase: alpl, alp3, alpi.1, alpi.2; low molecular weight phosphotyrosine protein phosphatase: acp1 (131444158).
Thiamine <=> Thiamin diphosphate. ATP + Thiamine <=> AMP + Thiamin diphosphate (R00619, EC 2.7.6.2). Catalysed by thiamine pyrophosphokinase: tpk1 (131470527).
L-Tryptophan <=> Tryptamine. L-Tryptophan <=> Tryptamine + CO2 (R00685, EC 4.1.1.105, 4.1.1.28). Catalysed by aromatic-L-amino-acid/L-tryptophan decarboxylase: ddc.
2-trans,6-trans-Farnesal <=> Farnesoic acid. 2-trans,6-trans-Farnesal + NAD+ + H2O <=> Farnesoic acid + NADH + H+ (R08146, EC 1.2.1.3). Catalysed by aldehyde dehydrogenase (NAD+): aldh3a2b, 131462663, 131462664, 131470878, aldh16a1.
L-Threonine <=> 2-Oxobutanoate. L-Threonine <=> 2-Oxobutanoate + Ammonia (R00996, EC 4.3.1.19). Catalysed by threonine dehydratase: 131474421; L-serine/L-threonine ammonia-lyase: sdsl, 131464244.
L-Cystathionine <=> L-Cysteine. L-Cystathionine + H2O <=> L-Cysteine + Ammonia + 2-Oxobutanoate (R01001, EC 4.4.1.1). Catalysed by cystathionine gamma-lyase: cth (131466140).
L-Tyrosine <=> Tyramine. L-Tyrosine <=> Tyramine + CO2 (R00736, EC 4.1.1.28). Catalysed by aromatic-L-amino-acid/L-tryptophan decarboxylase: ddc.
Ammonia <=> L-Glutamine. ATP + L-Glutamate + Ammonia <=> ADP + Orthophosphate + L-Glutamine (R00253, EC 6.3.1.2). Catalysed by glutamine synthetase: 131445979, 131465990, 131467661, 131469912.
(2R)-3-Sulfolactate <=> 3-Sulfopyruvate. (2R)-3-Sulfolactate + NAD+ <=> 3-Sulfopyruvate + NADH + H+ (R07136, EC 1.1.1.37). Catalysed by malate dehydrogenase: 131467539, 131474248; malate dehydrogenase: mdh2.
N-Acetylornithine <=> L-Ornithine. N-Acetylornithine + H2O <=> Acetate + L-Ornithine (R00669, EC 3.5.1.14). Catalysed by aminoacylase: 131460289.
L-Aspartate <=> beta-Alanine. L-Aspartate <=> beta-Alanine + CO2 (R00489, EC 4.1.1.11, 4.1.1.15). Catalysed by glutamate decarboxylase: 131455374, gad3, 131463064, gad2; sulfinoalanine decarboxylase / aspartate 1-decarboxylase: csad (131469259).
Acetoacetate <=> (R)-3-Hydroxybutanoate. (R)-3-Hydroxybutanoate + NAD+ <=> Acetoacetate + NADH + H+ (R01361, EC 1.1.1.30). Catalysed by 3-hydroxybutyrate dehydrogenase: bdh1 (131461693).
Spermine <=> 3-Aminopropanal. Spermine + Oxygen + H2O <=> Spermidine + 3-Aminopropanal + Hydrogen peroxide (R09076, EC 1.5.3.16). Catalysed by spermine oxidase: smox (131467535).
3-Aminopropanal <=> beta-Alanine. 3-Aminopropanal + NAD+ + H2O <=> beta-Alanine + NADH + H+ (R00904, EC 1.2.1.3, 1.2.1.5). Catalysed by aldehyde dehydrogenase (NAD+): aldh3a2b, 131462663, 131462664, 131470878, aldh16a1; aldehyde dehydrogenase (NAD(P)+): aldh3b4 (131463539), aldh3b1 (131476147); aldehyde dehydrogenase family 9 member A1: aldh9a1b, aldh9a1a.1; aldehyde dehydrogenase family 7 member A1: aldh7a1.
dTDP-glucose <=> dTDP-4-oxo-6-deoxy-D-glucose. dTDP-glucose <=> dTDP-4-oxo-6-deoxy-D-glucose + H2O (R06513, EC 4.2.1.46). Catalysed by dTDP-glucose 4,6-dehydratase: 131445652.
N-Acetyl-alpha-D-galactosamine 1-phosphate <=> UDP-N-acetyl-D-galactosamine. UTP + N-Acetyl-alpha-D-galactosamine 1-phosphate <=> Diphosphate + UDP-N-acetyl-D-galactosamine (R10183, EC 2.7.7.83). Catalysed by UDP-N-acetylglucosamine/UDP-N-acetylgalactosamine diphosphorylase: uap1l1, uap1.
Glycerone <=> Glycerone phosphate. ATP + Glycerone <=> ADP + Glycerone phosphate (R01011, EC 2.7.1.29). Catalysed by triose/dihydroxyacetone kinase / FAD-AMP lyase (cyclizing): tkfc (131456800).
(S)-Malate <=> Pyruvate + CO2. (S)-Malate + NADP+ <=> Pyruvate + CO2 + NADPH + H+ (R00216, EC 1.1.1.40). Catalysed by malate dehydrogenase (oxaloacetate-decarboxylating)(NADP+): me3 (131455287), me1 (131471878).
Sulfate <=> Adenylyl sulfate. ATP + Sulfate <=> Diphosphate + Adenylyl sulfate (R00529, EC 2.7.7.4). Catalysed by 3'-phosphoadenosine 5'-phosphosulfate synthase: papss1 (131466848), 131474410.
Adenylyl sulfate <=> 3'-Phosphoadenylyl sulfate. ATP + Adenylyl sulfate <=> ADP + 3'-Phosphoadenylyl sulfate (R00509, EC 2.7.1.25). Catalysed by 3'-phosphoadenosine 5'-phosphosulfate synthase: papss1, 131474410.
2,5-Dioxopentanoate <=> 2-Oxoglutarate. 2,5-Dioxopentanoate + NADP+ + H2O <=> 2-Oxoglutarate + NADPH + H+ (R00264, EC 1.2.1.3). Catalysed by aldehyde dehydrogenase (NAD+): aldh3a2b, 131462663, 131462664, 131470878, aldh16a1.
Phenylpyruvate <=> L-Phenylalanine. L-Phenylalanine + 2-Oxoglutarate <=> Phenylpyruvate + L-Glutamate (R00694, EC 2.6.1.1, 2.6.1.5). Catalysed by tyrosine aminotransferase: tat; aspartate aminotransferase, cytoplasmic: 131467537, got1; aspartate aminotransferase, mitochondrial: got2b.
L-Glutamate 5-semialdehyde <=> L-Glutamate. L-Glutamate 5-semialdehyde + NADP+ + H2O <=> L-Glutamate + NADPH + H+ (R13148, EC 1.2.1.88). Catalysed by 1-pyrroline-5-carboxylate dehydrogenase: aldh4a1 (131461327).
D-Mannose 6-phosphate <=> 3-Deoxy-D-glycero-D-galacto-non-2-ulopyranosonate 9-phosphate. Phosphoenolpyruvate + D-Mannose 6-phosphate + H2O <=> 3-Deoxy-D-glycero-D-galacto-non-2-ulopyranosonate 9-phosphate + Orthophosphate (R11439, EC 2.5.1.132). Catalysed by sialic acid synthase: 131466991, 131466992.
3-Deoxy-D-glycero-D-galacto-non-2-ulopyranosonate <=> CMP-3-deoxy-D-glycero-D-galacto-non-2-ulopyranosonate. CTP + 3-Deoxy-D-glycero-D-galacto-non-2-ulopyranosonate <=> Diphosphate + CMP-3-deoxy-D-glycero-D-galacto-non-2-ulopyranosonate (R11441, EC 2.7.7.92). Catalysed by N-acylneuraminate/3-deoxy-D-glycero-D-galacto-nononate cytidylyltransferase: cmasa.
UDP-glucuronate <=> UDP-D-xylose. UDP-glucuronate <=> UDP-D-xylose + CO2 (R01384, EC 4.1.1.35). Catalysed by UDP-glucuronate decarboxylase: uxs1 (131455526).
N-Acetyl-D-glucosamine <=> N-Acetyl-D-glucosamine 6-phosphate. ATP + N-Acetyl-D-glucosamine <=> ADP + N-Acetyl-D-glucosamine 6-phosphate (R01201, EC 2.7.1.59). Catalysed by N-acetylglucosamine kinase: nagk (131456736).
L-Ornithine <=> Putrescine. L-Ornithine <=> Putrescine + CO2 (R00670, EC 4.1.1.17). Catalysed by ornithine decarboxylase: 131444294, 131444367, 131444801, 131444809, 131444845, 131444872, 131444874, 131445248.
Lc3Cer <=> Paragloboside. UDP-D-galactose + Lc3Cer <=> UDP + Paragloboside (R05977, EC 2.4.1.275, 2.4.1.-). Catalysed by beta-1,4-galactosyltransferase 1: 131468373, b4galt1l; beta-1,4-galactosyltransferase 2: b4galt2; beta-1,4-galactosyltransferase 3: b4galt3, 131471179, si:dkey-199f5.8; beta-1,4-galactosyltransferase 4: b4galt4 (131458022).
Hexadecanoic acid <=> Palmitoyl-CoA. ATP + Hexadecanoic acid + CoA <=> AMP + Palmitoyl-CoA + Diphosphate (R01280, EC 6.2.1.3). Catalysed by long-chain-fatty-acid---CoA ligase: acsl5 (131449003), acsl6 (131458559), acsl3a (131463191), acsl2 (131464256), acsl1a (131466833), acsl3b (131470195), acsl4a (131472321), 131472507; long-chain-fatty-acid---CoA ligase: 131463825, 131465384, 131465995.
Ubiquinone + NADH + H+ => Ubiquinol + NAD+. Ubiquinone + NADH + H+ + 4 H+ <=> Ubiquinol + NAD+ + 4 H+ (R11945, EC 7.1.1.2). Catalysed by NADH dehydrogenase (ubiquinone) Fe-S protein 1: ndufs1 (131454730); NADH dehydrogenase (ubiquinone) Fe-S protein 2: ndufs2 (131455924); NADH dehydrogenase (ubiquinone) Fe-S protein 3: ndufs3 (131459607); NADH dehydrogenase (ubiquinone) Fe-S protein 7: ndufs7 (131465082); NADH dehydrogenase (ubiquinone) Fe-S protein 8: ndufs8a (131467110); NADH dehydrogenase (ubiquinone) flavoprotein 1: ndufv1 (131446949); NADH dehydrogenase (ubiquinone) flavoprotein 2: ndufv2 (131467564).
Ubiquinone + Succinate <=> Ubiquinol + Fumarate (R13223, EC 1.3.5.1). Catalysed by succinate dehydrogenase (ubiquinone) flavoprotein subunit: sdha; succinate dehydrogenase (ubiquinone) iron-sulfur subunit: sdhb, 131468164.
D-Ribose 5-phosphate <=> 5-Phospho-alpha-D-ribose 1-diphosphate. ATP + D-Ribose 5-phosphate <=> AMP + 5-Phospho-alpha-D-ribose 1-diphosphate (R01049, EC 2.7.6.1). Catalysed by ribose-phosphate pyrophosphokinase: 131455316, prps1b (131472225).
(Glc)3 (GlcNAc)2 (Man)9 (PP-Dol)1 + Protein asparagine <=> Dolichyl diphosphate + (Glc)3 (GlcNAc)2 (Man)9 (Asn)1. Protein asparagine + G00008 <=> Dolichyl diphosphate + G00009 (R05976, EC 2.4.99.18). Catalysed by dolichyl-diphosphooligosaccharide---protein glycosyltransferase subunit 4: ost4 (131443699); dolichyl-diphosphooligosaccharide---protein glycosyltransferase: 131447930, stt3a (131458406), 131471235; dolichyl-diphosphooligosaccharide---protein glycosyltransferase subunit 1 (ribophorin I): rpn1 (131461417); dolichyl-diphosphooligosaccharide---protein glycosyltransferase subunit 2 (ribophorin II): rpn2 (131461158); dolichyl-diphosphooligosaccharide---protein glycosyltransferase subunit DAD1/OST2: dad1 (131464011); dolichyl-diphosphooligosaccharide---protein glycosyltransferase subunit DDOST/WBP1: ddost (131467995).
ADP + Orthophosphate <=> ATP + H2O. ATP + H2O <=> ADP + Orthophosphate (R00086, EC 3.6.1.15, 3.6.1.5, 3.6.1.-). Catalysed by adenosinetriphosphatase: entpd2b (131446559); apyrase: entpd1 (131448989), entpd3 (131470983); nucleoside-triphosphatase: ntpcr (131474132).
Malonyl-[acyl-carrier protein] + Hexadecanoyl-[acp] <=> 3-Oxostearoyl-[acp]. Hexadecanoyl-[acp] + Malonyl-[acyl-carrier protein] <=> 3-Oxostearoyl-[acp] + Acyl-carrier protein + CO2 (R07762, EC 2.3.1.179, 2.3.1.199). Catalysed by 3-oxoacyl-[acyl-carrier-protein] synthase II: oxsm; elongation of very long chain fatty acids protein 6: 131448704, elovl6 (131472803), 131473639.
Octanoyl-[acp] <=> Octanoic acid. Octanoyl-[acp] + H2O <=> Acyl-carrier protein + Octanoic acid (R08157, EC 3.1.2.21). Catalysed by medium-chain acyl-[acyl-carrier-protein] hydrolase: olah.
Decanoyl-[acp] <=> Decanoic acid. Decanoyl-[acp] + H2O <=> Acyl-carrier protein + Decanoic acid (R08158, EC 3.1.2.21). Catalysed by medium-chain acyl-[acyl-carrier-protein] hydrolase: olah.
Tetradecanoyl-[acp] <=> Tetradecanoic acid. Tetradecanoyl-[acp] + H2O <=> Acyl-carrier protein + Tetradecanoic acid (R08159, EC 3.1.2.14). Catalysed by fatty acid synthase, animal type: fasn.
Hexadecanoyl-[acp] <=> Hexadecanoic acid. Hexadecanoyl-[acp] + H2O <=> Acyl-carrier protein + Hexadecanoic acid (R01706, EC 2.3.1.85). Catalysed by fatty acid synthase, animal type: fasn.
Hexadecanoic acid <=> Palmitoyl-CoA. Palmitoyl-CoA + H2O <=> CoA + Hexadecanoic acid (R01274, EC 3.1.2.2, 3.1.2.22). Catalysed by acyl-coenzyme A thioesterase 1/2/4: acot20 (131443717), 131457053, 131461060, 131470097, 131470506; palmitoyl-protein thioesterase: ppt1 (131447420), ppt2b (131447933), 131471460; acyl-coenzyme A thioesterase 7: acot7 (131469248).
Palmitoyl-CoA + Retinol <=> CoA + Retinyl palmitate (R02367, EC 2.3.1.76). Catalysed by diacylglycerol O-acyltransferase 1: dgat1a, dgat1b.
Links Retinyl palmitate and Hexadecanoic acid + Retinol. Retinyl palmitate + H2O <=> Retinol + Hexadecanoic acid (R02368, EC 3.1.1.-). Catalysed by patatin-like phospholipase domain-containing protein 4: pnpla4 (131454820).
Retinol <=> Retinal. Retinol + NAD+ <=> Retinal + NADH + H+ (R02124, EC 1.1.1.1, 1.1.1.105). Catalysed by S-(hydroxymethyl)glutathione dehydrogenase / alcohol dehydrogenase: 131444502, 131444780, 131444817, adh5 (131473037), 131473082; all-trans-retinol dehydrogenase (NAD+): 131459987; dehydrogenase/reductase SDR family member 7C: dhrs7cb (131448091), dhrs7ca (131475128).
Retinal <=> beta-Carotene. beta-Carotene + Oxygen <=> 2 Retinal (R00032, EC 1.13.11.63). Catalysed by beta-carotene 15,15'-dioxygenase: bco1l (131447246), bco1 (131459954).
Retinal <=> Retinoate. Retinal + NAD+ + H2O <=> Retinoate + NADH + H+ (R02123, EC 1.2.1.36). Catalysed by retinal dehydrogenase: aldh1a3 (131459089), aldh1a2 (131459817).
Retinoate <=> all-trans-4-Hydroxyretinoic acid. Retinoate + [Reduced NADPH---hemoprotein reductase] + Oxygen <=> all-trans-4-Hydroxyretinoic acid + [Oxidized NADPH---hemoprotein reductase] + H2O (R08392, EC 1.14.14.1, 1.14.14.-). Catalysed by cytochrome P450 family 3 subfamily A: 131466815, 131466816, 131466817, 131466818, 131468356, 131474076, 131474077; cytochrome P450 family 26 subfamily A: cyp26a1 (131449087); cytochrome P450 family 26 subfamily B: cyp26b1 (131457011); cytochrome P450 family 26 subfamily C: cyp26c1 (131473529).
Retinal <=> Retinoate. Retinal + Oxygen + H2O <=> Retinoate + Hydrogen peroxide (R02125, EC 1.2.3.1). Catalysed by aldehyde oxidase: aox6 (131446671).
Links Retinol and Retinyl ester. Acyl-CoA + Retinol <=> CoA + Retinyl ester (R02366, EC 2.3.1.76). Catalysed by diacylglycerol O-acyltransferase 1: dgat1a, dgat1b.
Links Retinyl ester and 11-cis-Retinol. Retinyl ester + H2O <=> 11-cis-Retinol + Fatty acid (R08388, EC 3.1.1.64). Catalysed by retinoid isomerohydrolase / lutein isomerase: rpe65a (131462713), 131465608.
11-cis-Retinol <=> 11-cis-Retinyl palmitate. Palmitoyl-CoA + 11-cis-Retinol <=> CoA + 11-cis-Retinyl palmitate (R08381, EC 2.3.1.76). Catalysed by diacylglycerol O-acyltransferase 1: dgat1a, dgat1b.
11-cis-Retinol <=> 11-cis-Retinyl palmitate. Palmitoylphosphatidylcholine + 11-cis-Retinol <=> 11-cis-Retinyl palmitate + 2-Acyl-sn-glycero-3-phosphocholine (R08389, EC 2.3.1.135). Catalysed by phosphatidylcholine-retinol O-acyltransferase: 131457298, lratb.2 (131457300), si:dkey-30k22.5 (131467254), lrata (131467289).
Retinol <=> Retinal. Retinol + NADP+ <=> Retinal + NADPH + H+ (R08379, EC 1.1.1.300, 1.1.1.-). Catalysed by short-chain dehydrogenase/reductase 3: dhrs3b (131460515); dehydrogenase/reductase SDR family member 4: dhrs4 (131456113); retinol dehydrogenase 8: zgc:109982 (131465788), 131466859, rdh8a (131475839); retinol dehydrogenase 10: rdh10a (131456812), rdh20 (131460473), 131460904; retinol dehydrogenase 12: rdh12 (131445346), rdh12l (131455211), si:ch211-107o10.3 (131459487), si:dkey-73n8.3 (131468739), zgc:112332 (131468743), crdhl (131471448); retinol dehydrogenase 13: 131448544.
Links Retinol and Retinyl ester. Phosphatidylcholine + Retinol <=> 2-Acyl-sn-glycero-3-phosphocholine + Retinyl ester (R08387, EC 2.3.1.135). Catalysed by phosphatidylcholine-retinol O-acyltransferase: 131457298, lratb.2, si:dkey-30k22.5, lrata.
CoA <=> Acyl-carrier protein. CoA + Apo-[acyl-carrier protein] <=> Adenosine 3',5'-bisphosphate + Acyl-carrier protein (R01625, EC 2.7.8.-). Catalysed by 4'-phosphopantetheinyl transferase: aasdhppt (131462178).
Pantetheine 4'-phosphate <=> Dephospho-CoA. Dephospho-CoA + H2O <=> Pantetheine 4'-phosphate + AMP (R03036, EC 3.6.1.9). Catalysed by ectonucleotide pyrophosphatase/phosphodiesterase family member 1/3: enpp1 (131443577), 131446907.
Acetyl-CoA <=> Malonyl-CoA. Malonyl-CoA <=> Acetyl-CoA + CO2 (R00233, EC 4.1.1.9). Catalysed by malonyl-CoA decarboxylase: mlycd (131469984).
Malonyl-CoA <=> Very-long-chain 3-oxoacyl-CoA. Very-long-chain acyl-CoA + Malonyl-CoA <=> Very-long-chain 3-oxoacyl-CoA + CO2 + CoA (R10825, EC 2.3.1.199). Catalysed by elongation of very long chain fatty acids protein 6: 131448704, elovl6, 131473639; elongation of very long chain fatty acids protein 5: elovl5 (131473837); elongation of very long chain fatty acids protein 1: elovl1b (131465253), elovl1a (131473601); elongation of very long chain fatty acids protein 4: 131443184, elovl8b (131465405), elovl4a (131471842); elongation of very long chain fatty acids protein 7: elovl7a (131464353).
Acetoacetyl-CoA <=> Acetoacetate. Succinyl-CoA + Acetoacetate <=> Succinate + Acetoacetyl-CoA (R00410, EC 2.8.3.5). Catalysed by 3-oxoacid CoA-transferase: oxct1a (131463523).
Acetoacetyl-CoA <=> Acetoacetate. ATP + Acetoacetate + CoA <=> AMP + Diphosphate + Acetoacetyl-CoA (R01357, EC 6.2.1.16). Catalysed by acetoacetyl-CoA synthetase: aacs (131464091).
Cholesterol <=> Cholesterol sulfate. Cholesterol + Sulfate <=> Cholesterol sulfate + H2O (R08941, EC 3.1.6.2). Catalysed by steryl-sulfatase: sts (131454794).
Cholesterol <=> Cholesterol sulfate. Cholesterol + 3'-Phosphoadenylyl sulfate <=> Cholesterol sulfate + Adenosine 3',5'-bisphosphate (R08977, EC 2.8.2.2). Catalysed by alcohol sulfotransferase: 131448576, 131448831, sult2st3 (131470779).
Cholesterol <=> 7-Dehydrocholesterol. Cholesterol + Oxygen + NADH + H+ <=> 7-Dehydrocholesterol + NAD+ + 2 H2O (R11007, EC 1.14.19.21). Catalysed by cholesterol 7-desaturase: zgc:92275 (131446421).
Cholesterol <=> 7-Dehydrocholesterol. Cholesterol + Oxygen + NADPH + H+ <=> 7-Dehydrocholesterol + NADP+ + 2 H2O (R11008, EC 1.14.19.21). Catalysed by cholesterol 7-desaturase: zgc:92275.
3alpha,7alpha-Dihydroxy-5beta-cholestane <=> 3alpha,7alpha,12alpha-Trihydroxy-5beta-cholestane. 3alpha,7alpha-Dihydroxy-5beta-cholestane + [Reduced NADPH---hemoprotein reductase] + Oxygen <=> 3alpha,7alpha,12alpha-Trihydroxy-5beta-cholestane + [Oxidized NADPH---hemoprotein reductase] + H2O (R07204, EC 1.14.14.139). Catalysed by sterol 12-alpha-hydroxylase: 131460065, 131460672, 131460678, 131470973, 131470982, 131470987, 131470988, 131472551.
Episterol <=> 5,7,24(28)-Ergostatrienol. Episterol + 2 Ferrocytochrome b5 + Oxygen + 2 H+ <=> 5,7,24(28)-Ergostatrienol + 2 Ferricytochrome b5 + 2 H2O (R07505). Catalysed by Delta7-sterol 5-desaturase: 131458893, 131469757.
24-Methylenecholesterol <=> 24-epi-Campesterol. 24-Methylenecholesterol + NADPH + H+ <=> 24-epi-Campesterol + NADP+ (R11096, EC 1.3.1.-). Catalysed by Delta24-sterol reductase: dhcr24.
Carnosine <=> beta-Alanyl-N(pi)-methyl-L-histidine. S-Adenosyl-L-methionine + Carnosine <=> S-Adenosyl-L-homocysteine + beta-Alanyl-N(pi)-methyl-L-histidine (R02144, EC 2.1.1.22). Catalysed by carnosine N-methyltransferase: carnmt1 (131464585).
beta-Alanine <=> Carnosine. Carnosine + H2O <=> beta-Alanine + L-Histidine (R01166, EC 3.4.13.18). Catalysed by cytosolic nonspecific dipeptidase: cndp2 (131446925).
3-Oxopropanoate <=> beta-Alanine. beta-Alanine + 2-Oxoglutarate <=> 3-Oxopropanoate + L-Glutamate (R00908, EC 2.6.1.19). Catalysed by 4-aminobutyrate aminotransferase / (S)-3-amino-2-methylpropionate transaminase: abat.
Propanoyl-CoA <=> (S)-Methylmalonyl-CoA. (S)-Methylmalonyl-CoA <=> Propanoyl-CoA + CO2 (R00923, EC 4.1.1.-). Catalysed by ethylmalonyl-CoA/methylmalonyl-CoA decarboxylase: echdc1 (131471596).
Methylmalonate <=> (R)-Methylmalonyl-CoA. Methylmalonate + CoA + ATP <=> (R)-Methylmalonyl-CoA + AMP + Diphosphate (R03383, EC 6.2.1.-). Catalysed by malonyl-CoA/methylmalonyl-CoA synthetase: acsf3 (131459224).
Propanoyl-CoA <=> 2-Methylacetoacetyl-CoA. Propanoyl-CoA + Acetyl-CoA <=> CoA + 2-Methylacetoacetyl-CoA (R00927, EC 2.3.1.16). Catalysed by acetyl-CoA acyltransferase 2: acaa2; acetyl-CoA acyltransferase: hadhb; acetyl-CoA acyltransferase 1: acaa1.
Propanoyl-CoA <=> Enzyme N6-(S-propyldihydrolipoyl)lysine. Propanoyl-CoA + Enzyme N6-(dihydrolipoyl)lysine <=> CoA + Enzyme N6-(S-propyldihydrolipoyl)lysine (R10998, EC 2.3.1.168). Catalysed by 2-oxoisovalerate dehydrogenase E2 component (dihydrolipoyl transacylase): dbt.
2,5-Dichloro-4-oxohex-2-enedioate <=> 2,5-Dichloro-carboxymethylenebut-2-en-4-olide. 2,5-Dichloro-carboxymethylenebut-2-en-4-olide + H2O <=> 2,5-Dichloro-4-oxohex-2-enedioate (R06835, EC 3.1.1.45). Catalysed by carboxymethylenebutenolidase: cmbl (131458966).
L-Glutamate <=> L-Glutamine. L-Glutamine + H2O <=> L-Glutamate + Ammonia (R00256, EC 3.5.1.2, 6.3.5.5). Catalysed by glutaminase: 131448942, gls2b (131460818), 131468893, glsb (131477174); carbamoyl-phosphate synthase / aspartate carbamoyltransferase / dihydroorotase: cad.
2-Oxoglutaramate <=> 2-Oxoglutarate. 2-Oxoglutaramate + H2O <=> 2-Oxoglutarate + Ammonia (R00269, EC 3.5.1.3). Catalysed by omega-amidase: nit2 (131466155).
L-Glutamate <=> (S)-1-Pyrroline-5-carboxylate. (S)-1-Pyrroline-5-carboxylate + NAD+ + 2 H2O <=> L-Glutamate + NADH + H+ (R00707, EC 1.2.1.88). Catalysed by 1-pyrroline-5-carboxylate dehydrogenase: aldh4a1.
2-Oxoglutarate <=> L-Glutamate. L-Glutamate + NAD+ + H2O <=> 2-Oxoglutarate + Ammonia + NADH + H+ (R00243, EC 1.4.1.3). Catalysed by glutamate dehydrogenase (NAD(P)+): glud1b, 131473629.
Glycine + 2-Oxoglutarate <=> Glyoxylate + L-Glutamate. Glycine + H2O + Oxygen <=> Glyoxylate + Ammonia + Hydrogen peroxide (R00366, EC 1.4.3.3). Catalysed by D-amino-acid oxidase: 131463659.
Glyoxylate <=> Glycolate. Glycolate + NADP+ <=> Glyoxylate + NADPH + H+ (R00465, EC 1.1.1.79). Catalysed by glyoxylate/hydroxypyruvate reductase: grhprb, grhpra.
Glyoxylate <=> (4R)-4-Hydroxy-2-oxoglutarate. (4R)-4-Hydroxy-2-oxoglutarate <=> Pyruvate + Glyoxylate (R00471, EC 4.1.3.16). Catalysed by 4-hydroxy-2-oxoglutarate aldolase: hoga1 (131466405).
(4R)-4-Hydroxy-2-oxoglutarate <=> L-erythro-4-Hydroxyglutamate. L-erythro-4-Hydroxyglutamate + 2-Oxoglutarate <=> (4R)-4-Hydroxy-2-oxoglutarate + L-Glutamate (R05052, EC 2.6.1.1). Catalysed by aspartate aminotransferase, cytoplasmic: 131467537, got1; aspartate aminotransferase, mitochondrial: got2b.
L-erythro-4-Hydroxyglutamate <=> L-1-Pyrroline-3-hydroxy-5-carboxylate. L-1-Pyrroline-3-hydroxy-5-carboxylate + NAD+ + 2 H2O <=> L-erythro-4-Hydroxyglutamate + NADH + H+ (R04444, EC 1.2.1.88). Catalysed by 1-pyrroline-5-carboxylate dehydrogenase: aldh4a1.
L-erythro-4-Hydroxyglutamate <=> L-1-Pyrroline-3-hydroxy-5-carboxylate. L-1-Pyrroline-3-hydroxy-5-carboxylate + NADP+ + 2 H2O <=> L-erythro-4-Hydroxyglutamate + NADPH + H+ (R04445, EC 1.2.1.88). Catalysed by 1-pyrroline-5-carboxylate dehydrogenase: aldh4a1.
L-erythro-4-Hydroxyglutamate <=> L-4-Hydroxyglutamate semialdehyde. L-erythro-4-Hydroxyglutamate + NADH + H+ <=> L-4-Hydroxyglutamate semialdehyde + NAD+ + H2O (R05051, EC 1.2.1.88). Catalysed by 1-pyrroline-5-carboxylate dehydrogenase: aldh4a1.
L-Serine + Glyoxylate <=> Glycine + Hydroxypyruvate. L-Serine + Pyruvate <=> Hydroxypyruvate + L-Alanine (R00585, EC 2.6.1.51). Catalysed by alanine-glyoxylate transaminase / serine-glyoxylate transaminase / serine-pyruvate transaminase: agxtb, agxta.
Pyridoxine <=> Pyridoxine phosphate. ATP + Pyridoxine <=> ADP + Pyridoxine phosphate (R01909, EC 2.7.1.35). Catalysed by pyridoxine kinase: 131474090, 131474352.
Pyridoxine <=> Pyridoxine phosphate. Pyridoxine + Orthophosphate <=> Pyridoxine phosphate + H2O (R01911, EC 3.1.3.74). Catalysed by pyridoxal phosphatase: pdxp (131464505); pyridoxal phosphate phosphatase PHOSPHO2: phospho2 (131460108).
Hydroxypyruvate <=> 2-Hydroxy-3-oxopropanoate (R01394, EC 5.3.1.22). Catalysed by hydroxypyruvate isomerase: hyi (131465932).
Glycine <=> L-2-Amino-3-oxobutanoic acid. Acetyl-CoA + Glycine <=> CoA + L-2-Amino-3-oxobutanoic acid (R00371, EC 2.3.1.29). Catalysed by glycine C-acetyltransferase: gcat (131474839).
Glycine <=> L-Threonine. L-Threonine <=> Glycine + Acetaldehyde (R00751, EC 4.1.2.48). Catalysed by threonine aldolase: 131449026, 131449028, 131460096.
L-Threonine <=> L-2-Amino-3-oxobutanoic acid. L-Threonine + NAD+ <=> L-2-Amino-3-oxobutanoic acid + NADH + H+ (R01465, EC 1.1.1.103). Catalysed by threonine 3-dehydrogenase: tdh (131444146), tdh2 (131444639).
L-Aspartate <=> N-Acetyl-L-aspartate. Acetyl-CoA + L-Aspartate <=> CoA + N-Acetyl-L-aspartate (R00487, EC 2.3.1.17). Catalysed by aspartate N-acetyltransferase: aspnat (131456217).
L-Aspartate <=> N-Acetyl-L-aspartate. N-Acetyl-L-aspartate + H2O <=> Acetate + L-Aspartate (R00488, EC 3.5.1.15). Catalysed by aspartoacylase: aspa (131458857).
D-Aspartate <=> Oxaloacetate. D-Aspartate + H2O + Oxygen <=> Oxaloacetate + Ammonia + Hydrogen peroxide (R00359, EC 1.4.3.1). Catalysed by D-aspartate oxidase: ddo (131445231).
Acetate <=> Acetyl adenylate. ATP + Acetate <=> Diphosphate + Acetyl adenylate (R00316, EC 6.2.1.1). Catalysed by acetyl-CoA synthetase: acss1, acss2l, 131468105.
Acetyl adenylate <=> Acetyl-CoA. Acetyl adenylate + CoA <=> AMP + Acetyl-CoA (R00236, EC 6.2.1.1). Catalysed by acetyl-CoA synthetase: acss1, acss2l, 131468105.
Acetaldehyde <=> Acetate. Acetaldehyde + NAD+ + H2O <=> Acetate + NADH + H+ (R00710, EC 1.2.1.3). Catalysed by aldehyde dehydrogenase (NAD+): aldh3a2b, 131462663, 131462664, 131470878, aldh16a1; aldehyde dehydrogenase family 9 member A1: aldh9a1b, aldh9a1a.1; aldehyde dehydrogenase family 7 member A1: aldh7a1.
Acetaldehyde <=> Acetate. Acetaldehyde + NADP+ + H2O <=> Acetate + NADPH + H+ (R00711, EC 1.2.1.5). Catalysed by aldehyde dehydrogenase (NAD(P)+): aldh3b4, aldh3b1.
Pyruvate <=> (R)-Lactate. (R)-Lactate + 2 Ferricytochrome c <=> Pyruvate + 2 Ferrocytochrome c + 2 H+ (R00197, EC 1.1.2.4). Catalysed by D-lactate dehydrogenase (cytochrome): ldhd (131469470).
Acetyl phosphate <=> Acetate. Acetyl phosphate + H2O <=> Acetate + Orthophosphate (R00317, EC 3.6.1.7). Catalysed by acylphosphatase: acyp1 (131445072).
Pyruvate <=> Acetyl-CoA. Pyruvate + CoA + NAD+ <=> Acetyl-CoA + CO2 + NADH + H+ (R00209, EC 1.2.1.104). Catalysed by pyruvate dehydrogenase E1 component subunit alpha: 131458823, 131472730; pyruvate dehydrogenase E1 component subunit beta: pdhb (131461492); dihydrolipoyl dehydrogenase: dldh; pyruvate dehydrogenase E2 component (dihydrolipoyllysine-residue acetyltransferase): dlat (131458381).
Pyruvate <=> (S)-Lactate. (S)-Lactate + NAD+ <=> Pyruvate + NADH + H+ (R00703, EC 1.1.1.27). Catalysed by L-lactate dehydrogenase: ldhba (131457301), ldha (131469744), 131470067.
Pyruvate <=> L-Cysteine. L-Cysteine + H2O <=> Hydrogen sulfide + Pyruvate + Ammonia (R00782, EC 4.4.1.1, 4.4.1.13). Catalysed by kynurenine---oxoglutarate transaminase / cysteine-S-conjugate beta-lyase / glutamine---phenylpyruvate transaminase: kyat1, 131446193, 131466243; cystathionine gamma-lyase: cth.
L-Cystine <=> Thiocysteine. L-Cystine + H2O <=> Pyruvate + Ammonia + Thiocysteine (R02408, EC 4.4.1.1, 4.4.1.13). Catalysed by kynurenine---oxoglutarate transaminase / cysteine-S-conjugate beta-lyase / glutamine---phenylpyruvate transaminase: kyat1, 131446193, 131466243; cystathionine gamma-lyase: cth.
L-Cysteate <=> 3-Sulfopyruvate. L-Cysteate + 2-Oxoglutarate <=> 3-Sulfopyruvate + L-Glutamate (R02433, EC 2.6.1.1). Catalysed by aspartate aminotransferase, cytoplasmic: 131467537, got1; aspartate aminotransferase, mitochondrial: got2b.
Pyruvate <=> Mercaptopyruvate. Mercaptopyruvate + Thioredoxin <=> Hydrogen sulfide + Pyruvate + Thioredoxin disulfide (R03105, EC 2.8.1.2). Catalysed by thiosulfate/3-mercaptopyruvate sulfurtransferase: 131466968, 131475445, 131475446.
Mercaptopyruvate <=> L-Cysteine. L-Cysteine + 2-Oxoglutarate <=> Mercaptopyruvate + L-Glutamate (R00895, EC 2.6.1.3). Catalysed by cysteine transaminase: 131462527, zgc:110843 (131472491).
3-Sulfinylpyruvate <=> 3-Sulfino-L-alanine. 3-Sulfino-L-alanine + 2-Oxoglutarate <=> 3-Sulfinylpyruvate + L-Glutamate (R02619, EC 2.6.1.1). Catalysed by aspartate aminotransferase, cytoplasmic: 131467537, got1; aspartate aminotransferase, mitochondrial: got2b.
3-Sulfino-L-alanine <=> L-Cysteine. L-Cysteine + Oxygen <=> 3-Sulfino-L-alanine (R00893, EC 1.13.11.20). Catalysed by cysteine dioxygenase: cdo1 (131464602).
L-Cysteine + [Enzyme]-cysteine <=> [Enzyme]-S-sulfanylcysteine. [Enzyme]-cysteine + L-Cysteine <=> [Enzyme]-S-sulfanylcysteine + L-Alanine (R07460, EC 2.8.1.7). Catalysed by cysteine desulfurase: nfs1 (131461381).
3-Sulfino-L-alanine <=> Hypotaurine. 3-Sulfino-L-alanine <=> Hypotaurine + CO2 (R02466, EC 4.1.1.15, 4.1.1.29). Catalysed by glutamate decarboxylase: 131455374, gad3, 131463064, gad2; sulfinoalanine decarboxylase / aspartate 1-decarboxylase: csad.
Taurine <=> L-Cysteate. L-Cysteate <=> Taurine + CO2 (R01682, EC 4.1.1.15, 4.1.1.29). Catalysed by glutamate decarboxylase: 131455374, gad3, 131463064, gad2; sulfinoalanine decarboxylase / aspartate 1-decarboxylase: csad.
Hypotaurine <=> Taurine. Hypotaurine + NADPH + H+ + Oxygen <=> Taurine + NADP+ + H2O (R12959, EC 1.8.1.-). Catalysed by dimethylaniline monooxygenase (N-oxide forming) / hypotaurine monooxygenase: 131465114, 131465115, 131465648, 131466071.
Mercaptopyruvate <=> L-Cysteine. L-Cysteine + 2-Oxoglutarate <=> Mercaptopyruvate + Glutamate (R00896, EC 2.6.1.1). Catalysed by aspartate aminotransferase, cytoplasmic: 131467537, got1; aspartate aminotransferase, mitochondrial: got2b.
Phosphoenolpyruvate <=> Pyruvate. Nucleoside triphosphate + Pyruvate <=> NDP + Phosphoenolpyruvate (R02320, EC 2.7.1.40). Catalysed by pyruvate kinase: 131444914, pkma, pkmb, pklr.
Oxaloacetate <=> L-Aspartate. L-Aspartate + H2O + Oxygen <=> Oxaloacetate + Ammonia + Hydrogen peroxide (R00357, EC 1.4.3.2). Catalysed by L-amino-acid oxidase: 131456808, il4i1.
2-Oxoglutarate <=> Succinyl-CoA. 2-Oxoglutarate + CoA + NAD+ <=> Succinyl-CoA + CO2 + NADH + H+ (R08549, EC 1.2.1.105). Catalysed by 2-oxoglutarate dehydrogenase E1 component: 131446557, ogdha, ogdhl; dihydrolipoyl dehydrogenase: dldh; 2-oxoglutarate dehydrogenase E2 component (dihydrolipoamide succinyltransferase): 131443759, dlst.
D-Glutamate <=> D-Glutamine. D-Glutamine + H2O <=> D-Glutamate + Ammonia (R01579, EC 3.5.1.2). Catalysed by glutaminase: 131448942, gls2b, 131468893, glsb.
D-Glutamate <=> 5-Oxo-D-proline. D-Glutamate <=> 5-Oxo-D-proline + H2O (R01583, EC 4.2.1.48). Catalysed by D-glutamate cyclase: dglucy (131444673).
trans,trans-Farnesyl diphosphate <=> Squalene. 2 trans,trans-Farnesyl diphosphate + NADPH + H+ <=> Squalene + 2 Diphosphate + NADP+ (R06223, EC 2.5.1.21). Catalysed by farnesyl-diphosphate farnesyltransferase: 131443376, 131443962.
Lanosterol <=> 4,4-Dimethyl-5alpha-cholesta-8,14,24-trien-3beta-ol. Lanosterol + 6 Reduced ferredoxin + 6 H+ + 3 Oxygen <=> 4,4-Dimethyl-5alpha-cholesta-8,14,24-trien-3beta-ol + Formate + 6 Oxidized ferredoxin + 4 H2O (R12323, EC 1.14.15.36). Catalysed by sterol 14alpha-demethylase: cyp51a1.
Zymosterol <=> 5alpha-Cholesta-7,24-dien-3beta-ol (R04804, EC 5.3.3.5). Catalysed by cholestenol Delta-isomerase: ebp.
Desmosterol <=> Cholesterol. Cholesterol + NADP+ <=> Desmosterol + H+ + NADPH (R01457, EC 1.3.1.72). Catalysed by Delta24-sterol reductase: dhcr24.
7-Dehydrodesmosterol <=> 7-Dehydrocholesterol. 7-Dehydrodesmosterol + NADPH + H+ <=> 7-Dehydrocholesterol + NADP+ (R07507, EC 1.3.1.72). Catalysed by Delta24-sterol reductase: dhcr24.
Lathosterol <=> 5alpha-Cholesta-7,24-dien-3beta-ol. Lathosterol + NADP+ <=> 5alpha-Cholesta-7,24-dien-3beta-ol + NADPH + H+ (R05703, EC 1.3.1.72). Catalysed by Delta24-sterol reductase: dhcr24.
